Cysteine Metabolism in an organism or community that the file does not name
Subsystem of E. coli iJR904 (bioasp/meneco-pp), a genome-scale metabolic model of an organism or community that the file does not name. It holds 8 reactions.
The model file names no subsystems; reactions are grouped by the subsystem or pathway that their identifiers have in BiGG, VMH, KEGG or MetaCyc, so a group may be only a fragment of its pathway.

reaction | equation | compartment | EC | gene rule | PMID
Alanyl aminopeptidase (cys-gly) | Cys Gly C5H10N2O3S + H2O → cys-L + Glycine | cytosol | 3.4.11.1, 3.4.11.2, 3.4.11.23 | - | -
Cysteine Desulfhydrase | cys-L + H2O → Pyruvate + Hydrogen sulfide + Ammonium | cytosol | 4.4.1.1, 4.4.1.28, 4.4.1.8 | - | -
D-cysteine desulfhydrase | cys-D + H2O → Pyruvate + Hydrogen sulfide + Ammonium | cytosol | 4.4.1.15 | - | -
L-cysteine sulfinic acid desulfurase | 3-Sulfino-L-alanine + 2 H+ → ala-L + Sulfur dioxide | cytosol | 4.1.1.12, 4.4.1.1 | - | -
Phosphoadenylyl-sulfate reductase (glutaredoxin) | Glutaredoxin (reduced) + 3'-Phosphoadenylyl sulfate → Sulfite + 2 H+ + Adenosine 3',5'-bisphosphate + Glutaredoxin (oxidized) | cytosol | 1.8.4.8 | - | -
3',5'-bisphosphate nucleotidase | H2O + Adenosine 3',5'-bisphosphate → Phosphate + AMP C10H12N5O7P | cytosol | 3.1.3.7, 3.1.3.97 | - | -
Sulfate adenyltransferase | ATP C10H12N5O13P3 + GTP C10H12N5O14P3 + H2O + Sulfate → Diphosphate + Phosphate + GDP C10H12N5O11P2 + Adenosine 5'-phosphosulfate | cytosol | 2.7.7.4 | - | -
Serine O-acetyltransferase | Acetyl-CoA + ser-L ⇌ O-Acetyl-L-serine + CoA | cytosol | 2.3.1.30 | - | -